One subsystem of Human Metabolic Reaction (HMR) 2.0 Database (SysBioChalmers/LiverCellMetabolismSimulation), a genome-scale metabolic model of an organism or community that the file does not name: 5 reactions.

1. HMR_3816, EC 3.5.3.1
   arginine + H2O → ornithine + urea  (cytosol)

2. HMR_3807, EC 2.6.1.13
   AKG + ornithine ⇌ glutamate + L-glutamate 5-semialdehyde  (cytosol)

3. HMR_3806, EC 1.5.1.12
   glutamate + H+ + NADH ⇌ H2O + L-glutamate 5-semialdehyde + NAD+  (cytosol)

4. HMR_3819, EC 1.5.1.12
   H+ + L-glutamate 5-semialdehyde + NADH ⇌ H2O + NAD+ + proline  (cytosol)

5. HMR_3956, EC 4.2.1.1
   CO2 + H2O → H+ + HCO3-  (cytosol)

Subsystem: Arginine and proline metabolism